Chlorocyclohexane and chlorobenzene degradation in Porphyromonas gingivalis AJW4
Subsystem of 1403336.3 (emmamglass/Bacterial_Pathogens_GENRE_Database), a genome-scale metabolic model of Porphyromonas gingivalis AJW4. It holds 5 reactions and 1 gene.
The model file names no subsystems; reactions are grouped by the subsystem or pathway that their identifiers have in BiGG, VMH, KEGG or MetaCyc, so a group may be only a fragment of its pathway.
Gene identifiers with a prefix, such as thc:TCCBUS3UF1_17280, appear to be sequence matches in KEGG and can belong to other species.

1. 4-carboxymethylenebut-2-en-4-olide lactonohydrolase (rxn38509_c), EC 3.1.1.45
   trans-4-Carboxymethylenebut-2-en-4-olide + H2O <-> Maleylacetate + H+  (cytosol)
   Genes: thc:TCCBUS3UF1_17280

2. 4-Carboxymethylenebut-2-en-4-olide lactonohydrolase (rxn38059_c), EC 3.1.1.45
   4-Carboxymethylenebut-2-en-4-olide + H2O <-> H+ + Maleylacetate  (cytosol)
   Genes: thc:TCCBUS3UF1_17280

3. 4-carboxymethylenebut-2-en-4-olide lactonohydrolase (rxn04650_c), EC 3.1.1.45
   2,5-Dichloro-carboxymethylenebut-2-en-4-olide + H2O -> 2,5-Dichloro-4-oxohex-2-enedioate + H+  (cytosol)
   Genes: thc:TCCBUS3UF1_17280

4. 2,3,5-trichlorodienelactone lactonohydrolase (rxn15998_c), EC 3.1.1.45
   2,3,5-Trichlorodienelactone + H2O -> 2,3,5-Trichloromaleylacetate + H+  (cytosol)
   Genes: thc:TCCBUS3UF1_17280

5. Protoanemonin lactonohydrolase (rxn03800_c), EC 3.1.1.45
   Protoanemonin + H2O <-> cis-Acetylacrylate + H+  (cytosol)
   Genes: thc:TCCBUS3UF1_17280